Thiamine metabolism in Helicobacter pylori UM299
Subsystem of AGORA2 Helicobacter pylori UM299, a genome-scale metabolic model of Helicobacter pylori UM299, version 2.01. It holds 7 reactions and 11 genes.
Reactions are grouped by the subsystem they have in other AGORA2 strains.

- 4-Methyl-5-(2-hydroxyethyl)-thiazole + ATP => 4-Methyl-5-(2-phosphoethyl)-thiazole + ADP + H+ in the cytoplasm. hydroxyethylthiazole kinase (EC 2.7.1.50), encoded by K749_RS00305 or WP_015645230.1.
- 2-Methyl-4-amino-5-hydroxymethylpyrimidine diphosphate + 4-Methyl-5-(2-phosphoethyl)-thiazole + H+ => Diphosphate + Thiamin monophosphate in the cytoplasm. thiamine-phosphate diphosphorylase (EC 2.5.1.3), encoded by K749_RS00295.
- 2-Methyl-4-amino-5-hydroxymethylpyrimidine diphosphate + 4-Methyl-5-[2-(phosphonooxy)ethyl]-1,3-thiazole-2-carboxylate + 2 H+ <=> CO2 + Diphosphate + Thiamin monophosphate in the cytoplasm. Thiamine-phosphate diphosphorylase, encoded by 1321938.4.628_5.peg.
- 4-Amino-5-hydroxymethyl-2-methylpyrimidine + ATP => 4-Amino-2-methyl-5-phosphomethylpyrimidine + ADP + H+ in the cytoplasm. hydroxymethylpyrimidine kinase (ATP) (EC 2.7.1.49), encoded by K749_RS00300.
- 4-Amino-2-methyl-5-phosphomethylpyrimidine + ATP => 2-Methyl-4-amino-5-hydroxymethylpyrimidine diphosphate + ADP in the cytoplasm. phosphomethylpyrimidine kinase (EC 2.7.4.7), encoded by 1321938.4.629_18.peg.
- ATP + L-cysteine + 1-deoxy-D-xylulose 5-phosphate + L-tyrosine => 4-Hydroxy-benzyl alcohol + 4-Methyl-5-(2-phosphoethyl)-thiazole + L-alanine + AMP + CO2 + H2O + H+ + Diphosphate in the cytoplasm. thiazole phosphate synthesis, encoded by (K749_RS01675 or K749_RS05540) and unknown genes and (K749_RS00145 or K749_RS05675) and unknown genes.
- ATP + Thiamin => AMP + H+ + Thiamine diphosphate in the cytoplasm. Thiamin Pyrophosphokinase (Ec 2.7.6.2), encoded by K749_RS04300.